One subsystem of SRR9275282.asm1 (Gibbons-Lab/2021_microbiome_course_data), a genome-scale metabolic model of an organism or community that the file does not name: 9 reactions and 10 genes.
The model file names no subsystems; reactions are grouped by the subsystem or pathway that their identifiers have in BiGG, VMH, KEGG or MetaCyc, so a group may be only a fragment of its pathway.

- Choline + NADP+ => Betaine aldehyde + H+ + NADPH in the cytosol. CHOLD3, encoded by k141_76_69.
- Betaine aldehyde + H2O + NAD+ => Glycine betaine + 2 H+ + NADH in the cytosol. Betaine-aldehyde dehydrogenase (EC 1.2.1.8), encoded by k141_161_50.
- L-2,4-Diaminobutanoate + 2-Oxoglutarate + H+ => L-Aspartate 4-semialdehyde + L-Glutamate in the cytosol. DABAAT (EC 2.6.1.76), encoded by k141_190_20.
- Glycine + H+ + Lipoylprotein S2X => S Aminomethyldihydrolipoylprotein CH6NS2X + CO2 in the cytosol. Glycine-cleavage complex (EC 1.4.4.2), encoded by k141_64_67 or (k141_166_10 and k141_64_67) or (k141_107_224 and k141_109_14 and k141_64_67).
- 2-Oxobutanoate + CoA + NAD+ => CO2 + NADH + Propanoyl-CoA in the cytosol. 2-Oxobutanoate dehydrogenase, cytosolic, encoded by k141_107_224.
- L-Serine => 2-aminoprop-2-enoate + H2O + H+ in the cytosol. SERDA, encoded by k141_153_80.
- 2-aminoprop-2-enoate + H2O + H+ => Ammonium + Pyruvate in the cytosol. APDH, no gene assigned.
- L-Serine <=> D-Serine in the cytosol. Serine racemase (EC 5.1.1.10, 5.1.1.18), encoded by k141_161_74.
- L-Serine => H+ + Ammonia + Pyruvate in the cytosol. L-serine ammonia-lyase (EC 4.3.1.15, 4.3.1.17, 4.3.1.19), encoded by k141_244_48.

Genes: k141_161_50, k141_76_69, k141_190_20, k141_64_67, k141_166_10, k141_107_224, k141_109_14, k141_153_80, k141_161_74, k141_244_48

Subsystem: Glycine, serine and threonine metabolism